Pathway: Base excision repair - Helicobacter pylori 51
KEGG pathway hpd03410
Organism: Helicobacter pylori 51 (Prokaryotes > Bacteria > Campylobacterota > Helicobacter)
Projected from a reference pathway through KEGG orthologs, so not all of it need apply to this organism.
Class: Genetic Information Processing > Replication and repair

[Genes]
- nth (KHP_0733): endonuclease III [K10773; EC 3.2.2.-, 4.2.99.18]
- ung (KHP_0054): uracil-DNA glycosylase [K03648; EC 3.2.2.27]
- mutY (KHP_0141): A/G-specific adenine glycosylase [K03575; EC 3.2.2.31]
- KHP_0671: hypothetical protein [K21929; EC 3.2.2.27]
- exoA (KHP_1378): exodeoxyribonuclease [K01142; EC 3.1.11.2]
- recJ (KHP_0337): single-stranded-DNA-specific exonuclease [K07462; EC 3.1.-.-]
- lig (KHP_0705): DNA ligase [K01972; EC 6.5.1.2]
